One subsystem of AGORA2 Escherichia coli P0302293 3, a genome-scale metabolic model of Escherichia coli P0302293 3, version 2.01: 18 reactions and 16 genes.

- D-Fructose 1-phosphate <=> Dihydroxyacetone phosphate + D-Glyceraldehyde in the cytosol. D-Fructose 1-Phosphate D-Glyceraldehyde-3-Phosphate-Lyase (EC 4.1.2.13), encoded by ECP03022933_RS16090.
- L-Fuculose 1-phosphate <=> Dihydroxyacetone phosphate + (S)-lactaldehyde in the cytosol. L-fuculose 1-phosphate aldolase (EC 4.1.2.17), encoded by ECP03022933_RS15375.
- L-Rhamnulose 1-phosphate <=> Dihydroxyacetone phosphate + (S)-lactaldehyde in the cytosol. Rhamnulose-1-phosphate aldolase (EC 4.1.2.19), encoded by ECP03022933_RS21350.
- L-fucose <=> L-fuculose in the cytosol. L-fucose isomerase (EC 5.3.1.25), encoded by ECP03022933_RS15385.
- ATP + L-fuculose => ADP + L-Fuculose 1-phosphate + proton in the cytosol. L-fuculokinase (EC 2.7.1.51), encoded by ECP03022933_RS15390.
- ATP + D-Mannose => ADP + proton + D-Mannose 6-phosphate in the cytosol. Hexokinase (D-Mannose:ATP) (EC 2.7.1.1, 2.7.1.7), no gene assigned.
- D-Mannose 6-phosphate <=> D-Fructose 6-phosphate in the cytosol. Mannose-6-Phosphate Isomerase (EC 5.3.1.8), encoded by ECP03022933_RS10960 or ECP03022933_RS08095.
- D-Mannitol 1-phosphate + Nicotinamide adenine dinucleotide <=> D-Fructose 6-phosphate + proton + Nicotinamide adenine dinucleotide - reduced in the cytosol. mannitol-1-phosphate 5-dehydrogenase (EC 1.1.1.17), encoded by ECP03022933_RS19720.
- Nicotinamide adenine dinucleotide + D-Sorbitol 6-phosphate <=> D-Fructose 6-phosphate + proton + Nicotinamide adenine dinucleotide - reduced in the cytosol. sorbitol-6-phosphate dehydrogenase (EC 1.1.1.140), encoded by ECP03022933_RS14900.
- D-Mannose 1-phosphate <=> D-Mannose 6-phosphate in the cytosol. Phosphomannomutase (EC 5.4.2.8), encoded by ECP03022933_RS10955.
- GDP + proton + D-Mannose 1-phosphate => GDP-alpha-D-mannose(2-) + hydrogenphosphate in the cytosol. Mannose-1-Phosphate Guanylyltransferase (GDP) (EC 2.7.7.22), encoded by ECP03022933_RS10960.
- GDP-alpha-D-mannose(2-) => GDP-4-dehydro-6-deoxy-alpha-D-mannose(2-) + Water in the cytosol. GDP-D-Mannose Dehydratase (EC 4.2.1.47), encoded by ECP03022933_RS10980.
- GDP-4-dehydro-6-deoxy-alpha-D-mannose(2-) + proton + Nicotinamide adenine dinucleotide phosphate - reduced => GDP-L-fucose(2-) + Nicotinamide adenine dinucleotide phosphate in the cytosol. GDP-L-Fucose Synthase (EC 1.1.1.271), encoded by ECP03022933_RS10975.
- Water + mannotriose (beta-1,4) <=> D-Galactose + Melibiose in the cytosol. Alpha-galactosidase (EC 3.2.1.22), encoded by ECP03022933_RS22455.
- L-Rhamnose <=> L-Rhamnulose in the cytosol. L-rhamnose isomerase (EC 5.3.1.14), encoded by ECP03022933_RS21355.
- ATP + L-Rhamnulose => ADP + proton + L-Rhamnulose 1-phosphate in the cytosol. rhamnulokinase (EC 2.7.1.5), encoded by ECP03022933_RS21360.
- D-glucose <=> D-Fructose in the cytosol. xylose isomerase (EC 5.3.1.5), encoded by ECP03022933_RS19500.
- ATP + D-Fructose => ADP + D-Fructose 6-phosphate + proton in the cytosol. Hexokinase (D-Fructose:ATP) (EC 2.7.1.1, 2.7.1.4), no gene assigned.

Genes: ECP03022933_RS16090, ECP03022933_RS15385, ECP03022933_RS15390, ECP03022933_RS15375, ECP03022933_RS10975, ECP03022933_RS10980, ECP03022933_RS19720, ECP03022933_RS10960, ECP03022933_RS08095, ECP03022933_RS22455, ECP03022933_RS10955, ECP03022933_RS21355, ECP03022933_RS21360, ECP03022933_RS21350, ECP03022933_RS14900, ECP03022933_RS19500

Subsystem: Fructose and mannose metabolism